Pyruvate metabolism in Nitrobacter winogradskyi (strain Nb-255 / ATCC 25391)
Subsystem of Path2Models BMID000000141943, a genome-scale metabolic model of Nitrobacter winogradskyi (strain Nb-255 / ATCC 25391). It holds 40 reactions and 60 genes.
The model assigns no subsystems; reactions are grouped by the KEGG pathway of their KEGG reaction, so a group may be only a fragment of its pathway. Arrows are two-way because the pipeline did not curate directions.

- CoA + acetoacetyl-CoA(4-) ⇌ 2 acetyl-CoA(4-) in the intracellular. Acetyl-CoA:acetyl-CoA C-acetyltransferase (EC 2.3.1.16, 2.3.1.9), encoded by Nwi_0279 or Nwi_2160 or Nwi_2994 or Nwi_3060.
- dihydrolipoylprotein + acetyl-CoA(4-) ⇌ CoA + [Dihydrolipoyllysine-residue acetyltransferase] S-acetyldihydrolipoyllysine in the intracellular. acetyl-CoA:enzyme N6-(dihydrolipoyl)lysine S-acetyltransferase (EC 2.3.1.12), encoded by Nwi_1816 or Nwi_0425 or Nwi_1813 or Nwi_1817 or Nwi_1818.
- H(+) + [Dihydrolipoyllysine-residue acetyltransferase] S-acetyldihydrolipoyllysine + Thiamine diphosphate ⇌ 2-Hydroxyethyl-ThPP + Enzyme N6-(lipoyl)lysine in the intracellular. R03270 (EC 1.2.4.1), encoded by Nwi_1817 or Nwi_1818 or Nwi_0425 or Nwi_1813 or Nwi_1816.
- H(+) + H(+) + pyruvate + Thiamine diphosphate ⇌ CO(2) + 2-Hydroxyethyl-ThPP in the intracellular. pyruvate:thiamin diphosphate acetaldehydetransferase (decarboxylating) (EC 1.2.4.1, 2.2.1.6, 4.1.1.1), encoded by Nwi_1817 or Nwi_1818 or Nwi_2342 or Nwi_2343 or Nwi_3016 or Nwi_0425 or Nwi_1813 or Nwi_1816 or MetaCyc_GJEG_1852_MONOMER or MetaCyc_GJEG_1853_MONOMER.
- CO(2) + ADP + phosphoenolpyruvate ⇌ ATP + oxaloacetate in the intracellular. ATP:oxaloacetate carboxy-lyase (transphosphorylating;phosphoenolpyruvate-forming) (EC 4.1.1.49), encoded by Nwi_0350 or Nwi_2278 or MetaCyc_GJEG_356_MONOMER.
- H(+) + NADH(2-) + oxaloacetate ⇌ NAD(+) + (S)-malate in the intracellular. (S)-malate:NAD+ oxidoreductase (EC 1.1.1.299, 1.1.1.37, 1.1.1.38), encoded by Nwi_0419 or MetaCyc_GJEG_426_MONOMER.
- H2O + fumarate(2-) ⇌ (S)-malate in the intracellular. (S)-malate hydro-lyase (fumarate-forming) (EC 4.2.1.2), encoded by Nwi_2353 or MetaCyc_GJEG_2398_MONOMER.
- CO(2) + pyruvate + NADPH ⇌ NADP(+) + (S)-malate in the intracellular. (S)-Malate:NADP+ oxidoreductase(oxaloacetate-decarboxylating) (EC 1.1.1.38, 1.1.1.39, 1.1.1.40, 4.1.1.3), encoded by Nwi_1587 or MetaCyc_GJEG_1616_MONOMER.
- H2O + acetyl-CoA(4-) + glyoxylate ⇌ H(+) + CoA + (S)-malate in the intracellular. acetyl-CoA:glyoxylate C-acetyltransferase (thioester-hydrolysing, carboxymethyl-forming) (EC 2.3.3.9, 4.1.3.2), encoded by Nwi_2765 or MetaCyc_GJEG_2815_MONOMER.
- NAD(+) + (S)-malate ⇌ NADH(2-) + CO(2) + pyruvate in the intracellular. (S)-malate:NAD+ oxidoreductase (decarboxylating) (EC 1.1.1.38, 1.1.1.39, 1.1.1.40, 4.1.1.3), encoded by Nwi_1587 or MetaCyc_GJEG_1616_MONOMER.
- H(+) + oxaloacetate + phosphate ⇌ CO(2) + H2O + phosphoenolpyruvate in the intracellular. phosphate:oxaloacetate carboxy-lyase (adding phosphate;phosphoenolpyruvate-forming) (EC 4.1.1.31), encoded by Nwi_2278 or Nwi_0350.
- H(+) + CO(2) + reduced ferredoxin + acetyl-CoA(4-) ⇌ CoA + oxidized ferredoxin + pyruvate in the intracellular. pyruvate:ferredoxin 2-oxidoreductase (CoA-acetylating) (EC 1.2.7.-, 1.2.7.1), encoded by Nwi_0425 or Nwi_1813 or Nwi_1816 or Nwi_1817 or Nwi_1818.
- pyruvate + ATP ⇌ H(+) + ADP + phosphoenolpyruvate in the intracellular. ATP:pyruvate 2-O-phosphotransferase (EC 2.7.1.40), encoded by Nwi_0986 or Nwi_1601 or MetaCyc_GJEG_1007_MONOMER.
- pyruvate + ATP + phosphate ⇌ H(+) + diphosphate(3-) + AMP + phosphoenolpyruvate in the intracellular. ATP:pyruvate,phosphate phosphotransferase (EC 2.7.9.1), encoded by Nwi_2709 or MetaCyc_GJEG_2759_MONOMER.
- pyruvate + ribonucleoside triphosphate ⇌ ribonucleoside diphosphate + phosphoenolpyruvate in the intracellular. NTP:pyruvate O2-phosphotransferase (EC 2.7.1.40), encoded by Nwi_0986.
- H(+) + oxaloacetate + GTP ⇌ CO(2) + GDP(2-) + phosphoenolpyruvate in the intracellular. GTP:oxaloacetate carboxy-lyase (adding GTP;phosphoenolpyruvate-forming) (EC 4.1.1.32), encoded by Nwi_0350 or Nwi_2278.
- H(+) + CO(2) + phosphoenolpyruvate + IDP ⇌ ITP(3-) + oxaloacetate in the intracellular. ITP:oxaloacetate carboxy-lyase (adding ITP; phosphoenolpyruvate-forming) (EC 4.1.1.32, 4.1.1.49), encoded by Nwi_0350 or Nwi_2278.
- H(+) + oxaloacetate + NADPH ⇌ NADP(+) + (S)-malate in the intracellular. (S)-malate:NADP+ oxidoreductase (EC 1.1.1.299, 1.1.1.82), encoded by Nwi_0419.
- H2O + NADP(+) + acetaldehyde ⇌ 2 H(+) + acetate + NADPH in the intracellular. Acetaldehyde:NADP+ oxidoreductase (EC 1.2.1.3, 1.2.1.4, 1.2.1.5), encoded by Nwi_2515.
- H2O + acetaldehyde + NAD(+) ⇌ 2 H(+) + NADH(2-) + acetate in the intracellular. Acetaldehyde:NAD+ oxidoreductase (EC 1.17.1.4, 1.2.1.18, 1.2.1.19, 1.2.1.21, 1.2.1.22, 1.2.1.24, 1.2.1.28, 1.2.1.3, 1.2.1.31, 1.2.1.32, 1.2.1.36, 1.2.1.39, 1.2.1.41, 1.2.1.46, 1.2.1.47, 1.2.1.48, 1.2.1.5, 1.2.1.69, 1.2.1.8, 1.5.1.12), encoded by Nwi_2515.
- acetyl phosphate(2-) + ADP ⇌ acetate + ATP in the intracellular. ATP:acetate phosphotransferase (EC 2.7.2.1, 2.7.2.15), encoded by Nwi_1948 or MetaCyc_GJEG_1987_MONOMER.
- H(+) + acetate + ATP ⇌ diphosphate(3-) + acetyl AMP in the intracellular. ATP:acetate adenylyltransferase (EC 6.2.1.1), encoded by Nwi_0467.
- H(+) + AMP + acetyl-CoA(4-) ⇌ CoA + acetyl AMP in the intracellular. acetyl adenylate:CoA acetyltransferase (EC 6.2.1.1), encoded by Nwi_0467.
- acetyl phosphate(2-) + phosphate ⇌ diphosphate(3-) + acetate in the intracellular. diphosphate:acetate phosphotransferase (EC 2.7.2.12), encoded by Nwi_1948.
- H2O + acetyl phosphate(2-) ⇌ H(+) + acetate + phosphate in the intracellular. Acetyl phosphate phosphohydrolase (EC 3.6.1.7), encoded by Nwi_1735.
- CoA + acetate + ATP ⇌ acetyl-CoA(4-) + ADP + phosphate in the intracellular. Acetate:CoA ligase (ADP-forming) (EC 6.2.1.13), encoded by Nwi_0467.
- H2O + acetyl-CoA(4-) + 3-methyl-2-oxobutanoate ⇌ H(+) + CoA + (2S)-2-isopropylmalate(2-) in the intracellular. acetyl-CoA:3-methyl-2-oxobutanoate C-acetyltransferase (thioester-hydrolysing, carboxymethyl-forming) (EC 2.3.3.13, 4.1.3.12), encoded by Nwi_1231 or Nwi_2338 or MetaCyc_GJEG_1253_MONOMER or MetaCyc_GJEG_2382_MONOMER.
- H(+) + malonyl-CoA(5-) + ADP + phosphate ⇌ acetyl-CoA(4-) + ATP + bicarbonate in the intracellular. Acetyl-CoA:carbon-dioxide ligase (ADP-forming) (EC 6.4.1.2), encoded by Nwi_0053 or Nwi_0392 or Nwi_1752 or Nwi_1753.
- pyruvate + ATP + bicarbonate ⇌ H(+) + oxaloacetate + ADP + phosphate in the intracellular. Pyruvate:carbon-dioxide ligase (ADP-forming) (EC 6.4.1.1), no gene assigned.
- CoA + pyruvate ⇌ acetyl-CoA(4-) + formate in the intracellular. Acetyl-CoA:formate C-acetyltransferase (EC 1.97.1.4, 2.3.1.54), encoded by Nwi_0425 or Nwi_1813 or Nwi_1816 or Nwi_1817 or Nwi_1818.
- H(+) + NADH(2-) + acetyl-CoA(4-) ⇌ CoA + acetaldehyde + NAD(+) in the intracellular. acetaldehyde:NAD+ oxidoreductase (CoA-acetylating) (EC 1.2.1.10), no gene assigned.
- H(+) + NADH(2-) + Enzyme N6-(lipoyl)lysine ⇌ dihydrolipoylprotein + NAD(+) in the intracellular. enzyme N6-(dihydrolipoyl)lysine:NAD+ oxidoreductase (EC 1.8.1.4), encoded by Nwi_0425 or Nwi_1813 or Nwi_0422 or Nwi_0423 or Nwi_1816 or Nwi_1817 or Nwi_1818.
- H2O + NAD(+) + (R)-lactaldehyde ⇌ 2 H(+) + NADH(2-) + (R)-lactate in the intracellular. (R)-Lactaldehyde:NAD+ 2-oxidoreductase (EC 1.2.1.21, 1.2.1.23), no gene assigned.
- H(+) + (R)-lactate + glutathione ⇌ (R)-S-lactoylglutathionate(1-) + H2O in the intracellular. (R)-S-Lactoylglutathione hydrolase (EC 3.1.2.6), encoded by Nwi_0113 or Nwi_0373 or Nwi_0890 or Nwi_2895 or MetaCyc_GJEG_114_MONOMER or MetaCyc_GJEG_380_MONOMER or MetaCyc_GJEG_911_MONOMER or MetaCyc_GJEG_2946_MONOMER.
- methylglyoxal + glutathione ⇌ (R)-S-lactoylglutathionate(1-) in the intracellular. (R)-S-Lactoylglutathione methylglyoxal-lyase (isomerizing) (EC 4.4.1.5), encoded by Nwi_1611 or MetaCyc_GJEG_1641_MONOMER.
- H(+) + NADH(2-) + pyruvate ⇌ (R)-lactate + NAD(+) in the intracellular. (R)-Lactate:NAD+ oxidoreductase (EC 1.1.1.28), encoded by MetaCyc_GJEG_3020_MONOMER.
- H(+) + NADH(2-) + pyruvate ⇌ (S)-lactate + NAD(+) in the intracellular. (S)-Lactate:NAD+ oxidoreductase (EC 1.1.1.27), encoded by MetaCyc_GJEG_426_MONOMER.
- CoA + acetyl phosphate(2-) ⇌ acetyl-CoA(4-) + phosphate in the intracellular. acetyl-CoA:phosphate acetyltransferase (EC 2.3.1.8), encoded by MetaCyc_GJEG_1987_MONOMER.
- H2O + pyruvate + ATP ⇌ 2 H(+) + AMP + phosphoenolpyruvate + phosphate in the intracellular. ATP:pyruvate,water phosphotransferase (EC 2.7.9.2), encoded by Nwi_0986 or MetaCyc_GJEG_2759_MONOMER.
- succinate(2-) + Ubiquinone ⇌ Ubiquinol + fumarate(2-) in the intracellular. Succinate:ubiquinone oxidoreductase (EC 1.3.5.1), encoded by Nwi_2798 or Nwi_2799 or Nwi_2800 or Nwi_2801.

Genes: Nwi_2515, Nwi_1817, Nwi_1818, Nwi_2342, Nwi_2343, Nwi_3016, Nwi_0425, Nwi_1813, Nwi_1816, MetaCyc_GJEG_1852_MONOMER, MetaCyc_GJEG_1853_MONOMER, Nwi_0986, Nwi_1601, MetaCyc_GJEG_1007_MONOMER, Nwi_0422, Nwi_0423, Nwi_0350, Nwi_2278, MetaCyc_GJEG_356_MONOMER, Nwi_2353, MetaCyc_GJEG_2398_MONOMER, Nwi_0419, MetaCyc_GJEG_426_MONOMER, Nwi_0279, Nwi_2160, Nwi_2994, Nwi_3060, Nwi_1231, Nwi_2338, MetaCyc_GJEG_1253_MONOMER, MetaCyc_GJEG_2382_MONOMER, Nwi_1948, MetaCyc_GJEG_1987_MONOMER, Nwi_2709, MetaCyc_GJEG_2759_MONOMER, Nwi_1611, MetaCyc_GJEG_1641_MONOMER, Nwi_0113, Nwi_0373, Nwi_0890, Nwi_2895, MetaCyc_GJEG_114_MONOMER, MetaCyc_GJEG_380_MONOMER, MetaCyc_GJEG_911_MONOMER, MetaCyc_GJEG_2946_MONOMER, Nwi_1587, MetaCyc_GJEG_1616_MONOMER, Nwi_2765, MetaCyc_GJEG_2815_MONOMER, Nwi_0467, Nwi_0053, Nwi_0392, Nwi_1752, Nwi_1753, Nwi_1735, Nwi_2798, Nwi_2799, Nwi_2800, Nwi_2801, MetaCyc_GJEG_3020_MONOMER